Squalene and cholesterol synthesis in Enterococcus faecalis SF5039
Subsystem of AGORA2 Enterococcus faecalis SF5039, a genome-scale metabolic model of Enterococcus faecalis SF5039, version 2.01. It holds 5 reactions and 5 genes.

1. Hydroxymethylglutaryl CoA synthase, EC 2.3.3.10
   CoA + H+ + Hydroxymethylglutaryl-CoA <-> Acetoacetyl-CoA + Acetyl-CoA + H2O  (cytosol)
   Genes: WUI_RS14990

2. Mevalonate Kinase (ATP) Cytosol
   ATP + (R)-mevalonate -> (R)-5-phosphonatomevalonate(3-) + ADP + H+  (cytosol)
   Genes: WUI_RS12350

3. Phosphomevalonate Kinase, Cytosol
   (R)-5-phosphonatomevalonate(3-) + ATP -> (R)-5-Diphosphomevalonate + ADP  (cytosol)
   Genes: WUI_RS12340

4. Diphosphomevalonate Decarboxylase, Cytosol
   (R)-5-Diphosphomevalonate + ATP -> ADP + CO2 + Isopentenyl diphosphate + phosphate  (cytosol)
   Genes: WUI_RS12345

5. Isopentenyl-Diphosphate D-Isomerase, EC 5.3.3.2
   Isopentenyl diphosphate <-> Dimethylallyl diphosphate  (cytosol)
   Genes: WUI_RS12335

Genes: WUI_RS12345, WUI_RS14990, WUI_RS12335, WUI_RS12350, WUI_RS12340